Cysteine Metabolism in an organism or community that the file does not name
Subsystem of EhellemSwiss (maureencarey/paradigm), a genome-scale metabolic model of an organism or community that the file does not name. It holds 5 reactions and 5 genes.
The model file names no subsystems; reactions are grouped by the subsystem or pathway that their identifiers have in BiGG, VMH, KEGG or MetaCyc, so a group may be only a fragment of its pathway.

1. Alanyl aminopeptidase (cys-gly) (AMPTASECG), EC 3.4.13.18, 3.4.11.23, 3.4.13.-, 3.4.11.1, 3.4.11.2
   Cys Gly + H2O => L-Cysteine + Glycine  (cytosol)
   Genes: KMI_101720-t26_1-p1

2. Sulfate adenyltransferase (SADT2), EC 2.7.7.4
   ATP + GTP + H2O + Sulfate => Adenosine 5'-phosphosulfate + GDP + Phosphate + Diphosphate  (cytosol)
   Genes: KMI_041010-t26_1-p1 or KMI_090090-t26_1-p1

3. Adenylyl-sulfate kinase (ADSK), EC 2.7.1.25
   Adenosine 5'-phosphosulfate + ATP => ADP + H+ + 3'-Phosphoadenylyl sulfate  (cytosol)
   Genes: KMI_041010-t26_1-p1

4. Phosphoadenylyl-sulfate reductase (glutaredoxin) (PAPSR2), EC 1.8.4.8
   Glutaredoxin (reduced) + 3'-Phosphoadenylyl sulfate => Glutaredoxin (oxidized) + 2 H+ + Adenosine 3',5'-bisphosphate + Sulfite  (cytosol)
   Genes: KMI_051420-t26_1-p1

5. Sulfite reductase (NADPH2) (SULR), EC 1.8.1.2
   5 H+ + 3 NADPH + Sulfite => 3 H2O + Hydrogen sulfide + 3 NADP+  (cytosol)
   Genes: KMI_050190-t26_1-p1

Genes: KMI_101720-t26_1-p1, KMI_041010-t26_1-p1, KMI_090090-t26_1-p1, KMI_051420-t26_1-p1, KMI_050190-t26_1-p1